Alcanivorax-pacificus (paromita98/RECONSTRUCTION-OF-GENOME-SCALE-METABOLIC-MODEL): xanthine and xanthosine salvage
Organism: Isoalcanivorax pacificus
13 reactions.

- Phosphate + Adenosine <-> Adenine + Ribose 1-phosphate in the cytosol. Adenosine:phosphate alpha-D-ribosyltransferase (EC 2.4.2.1), no gene assigned.
- Phosphate + Deoxyadenosine <-> Adenine + deoxyribose-1-phosphate in the cytosol. Deoxyadenosine:orthophosphate ribosyltransferase (EC 2.4.2.1), no gene assigned.
- Phosphate + Deoxyguanosine <-> Guanine + deoxyribose-1-phosphate in the cytosol. Deoxyguanosine:orthophosphate ribosyltransferase (EC 2.4.2.1), no gene assigned.
- PRPP + Guanine -> PPi + H+ + GMP in the cytosol. GMP:diphosphate 5-phospho-alpha-D-ribosyltransferase (EC 2.4.2.8), no gene assigned.
- Phosphate + Guanosine <-> Ribose 1-phosphate + Guanine in the cytosol. guanosine:phosphate alpha-D-ribosyltransferase (EC 2.4.2.1), no gene assigned.
- Phosphate + Inosine <-> Ribose 1-phosphate + HYXN in the cytosol. inosine:phosphate alpha-D-ribosyltransferase (EC 2.4.2.1), no gene assigned.
- Phosphate + Deoxyinosine <-> HYXN + deoxyribose-1-phosphate in the cytosol. Deoxyinosine:orthophosphate ribosyltransferase (EC 2.4.2.1), no gene assigned.
- Phosphate + Deoxyuridine <-> Uracil + deoxyribose-1-phosphate in the cytosol. deoxyuridine:orthophosphate 2-deoxy-D-ribosyltransferase (EC 2.4.2.1), no gene assigned.
- Phosphate + Nebularine <-> Ribose 1-phosphate + Purine in the cytosol. purine-nucleoside:phosphate ribosyltransferase (EC 2.4.2.1), no gene assigned.
- Phosphate + N-Ribosylnicotinamide -> H+ + Ribose 1-phosphate + Nicotinamide in the cytosol. N-Ribosylnicotinamide:orthophosphate ribosyltransferase (EC 2.4.2.1), no gene assigned.
- Phosphate + Nicotinate D-ribonucleoside -> H+ + Ribose 1-phosphate + Niacin in the cytosol. Nicotinate D-ribonucleoside:orthophosphate ribosyltransferase (EC 2.4.2.1), no gene assigned.
- Phosphate + Xanthosine -> Ribose 1-phosphate + XAN in the cytosol. Xanthosine:orthophosphate ribosyltransferase (EC 2.4.2.1), no gene assigned.
- PRPP + XAN -> PPi + H+ + XMP in the cytosol. XMP:pyrophosphate phosphoribosyltransferase (EC 2.4.2.8), no gene assigned.